retinoate biosynthesis I in an organism or community that the file does not name
Subsystem of C_beijerinckii_13821 (DriesClose/Validation-PaRMMoSaHN), a genome-scale metabolic model of an organism or community that the file does not name. It holds 3 reactions and 6 genes.

1. Retinol:NAD+ oxidoreductase (rxn01530_c0), EC 1.1.1.1
   NAD + Retinol ⇌ H+ + NADH + Retinal  (cytosol)
   Genes: EGBHEG_14345 or EGBHEG_21390 or EGBHEG_23635

2. retinal:NAD+ oxidoreductase (rxn01529_c0), EC 1.2.1.36
   H2O + NAD + Retinal ⇌ 2 H+ + NADH + Tretin M  (cytosol)
   Genes: EGBHEG_04120 or EGBHEG_26430 or EGBHEG_26450

3. retinal:NAD+ oxidoreductase (rxn11896_c0), EC 1.2.1.36
   H2O + NAD + 9-cis-Retinal ⇌ 2 H+ + NADH + 9-cis-Retinoic acid  (cytosol)
   Genes: EGBHEG_04120 or EGBHEG_26430 or EGBHEG_26450